AGORA 1.03 Aerococcus viridans ATCC 11563: Pentose phosphate pathway
Organism: Aerococcus viridans ATCC 11563
18 reactions and 19 genes.

- ATP + 2-deoxy-D-ribose → 2-deoxy-D-ribose 5-phosphate(2-) + ADP + H+ in the cytosol. Deoxyribokinase (EC 2.7.1.15), encoded by g.2789.peg.919.
- beta-D-glucose 6-phosphate + NADP+ ⇌ 6-phospho-D-glucono-1,5-lactone + H+ + NADPH in the cytosol. beta-D-Glucose-6-phosphateNADP+ 1-oxoreductase (EC 1.1.1.363, 1.1.1.49), encoded by 655812.3.peg.433.
- D-Glucose 6-phosphate + NADP+ ⇌ 6-phospho-D-glucono-1,5-lactone + H+ + NADPH in the cytosol. Glucose 6-Phosphate Dehydrogenase (EC 1.1.1.363, 1.1.1.49), encoded by 655812.3.peg.433.
- 6-phospho-D-glucono-1,5-lactone + H2O → 6-Phospho-D-gluconate + H+ in the cytosol. 6-Phosphogluconolactonase (EC 3.1.1.31), encoded by 655812.3.peg.230.
- 6-Phospho-D-gluconate + NADP+ → CO2 + NADPH + D-ribulose 5-phosphate(2-) in the cytosol. Phosphogluconate Dehydrogenase (EC 1.1.1.351, 1.1.1.44), encoded by 655812.3.peg.1560.
- D-ribulose 5-phosphate(2-) ⇌ D-xylulose 5-phosphate(2-) in the cytosol. Ribulose 5-Phosphate 3-Epimerase (EC 5.1.3.1), encoded by g.2789.peg.453 or g.2789.peg.1085.
- alpha-D-Ribose 5-phosphate + D-xylulose 5-phosphate(2-) ⇌ Glyceraldehyde 3-phosphate + Sedoheptulose 7-phosphate in the cytosol. Transketolase (EC 2.2.1.1), encoded by 655812.3.peg.602.
- Glyceraldehyde 3-phosphate + Sedoheptulose 7-phosphate ⇌ D-Erythrose 4-phosphate + D-Fructose 6-phosphate in the cytosol. Transaldolase (EC 2.2.1.2), encoded by 655812.3.peg.603.
- Sedoheptulose 1,7-bisphosphate ⇌ Dihydroxyacetone phosphate + D-Erythrose 4-phosphate in the cytosol. Sedoheptulose 1,7-bisphosphate D-glyceraldehyde-3-phosphate-lyase (EC 4.1.2, 4.1.2.13), encoded by g.2789.peg.1063 or (g.2789.peg.347 or g.2789.peg.204).
- D-Erythrose 4-phosphate + D-xylulose 5-phosphate(2-) ⇌ D-Fructose 6-phosphate + Glyceraldehyde 3-phosphate in the cytosol. Transketolase (EC 2.2.1.1), encoded by 655812.3.peg.602.
- ATP + Sedoheptulose 7-phosphate → ADP + H+ + Sedoheptulose 1,7-bisphosphate in the cytosol. ATPSedoheptulose 7-phosphate 1-phosphotransferase (EC 2.7.1, 2.7.1.11), encoded by g.2789.peg.649 or (g.2789.peg.710 or g.2789.peg.461).
- alpha-D-Ribose 5-phosphate ⇌ D-ribulose 5-phosphate(2-) in the cytosol. Ribose-5-Phosphate Isomerase (EC 5.3.1.6), encoded by 655812.3.peg.1473.
- 6-Phospho-D-gluconate + NAD+ → CO2 + NADH + D-ribulose 5-phosphate(2-) in the cytosol. phosphogluconate dehydrogenase, NAD-dependent, encoded by g.2789.peg.340.
- ATP + D-gluconate → 6-Phospho-D-gluconate + ADP + H+ in the cytosol. gluconokinase (EC 2.7.1.12), encoded by g.2789.peg.456 or g.2789.peg.456.
- alpha-D-Ribose 1-phosphate ⇌ alpha-D-Ribose 5-phosphate in the cytosol. Phosphopentomutase (EC 5.4.2, 5.4.2.2, 5.4.2.7), no gene assigned.
- ATP + alpha-D-Ribose 5-phosphate ⇌ AMP + H+ + 5-Phospho-alpha-D-ribose 1-diphosphate in the cytosol. Phosphoribosylpyrophosphate Synthetase (EC 2.7.6.1), encoded by g.2789.peg.732.
- ATP + D-ribose → ADP + H+ + alpha-D-Ribose 5-phosphate in the cytosol. Ribokinase (EC 2.7.1.15), encoded by g.2789.peg.919.
- ATP + D-ribulose → ADP + H+ + D-ribulose 5-phosphate(2-) in the cytosol. D-Ribulokinase, encoded by g.2789.peg.1443.

Genes: g.2789.peg.919, g.2789.peg.1063, g.2789.peg.347, g.2789.peg.204, 655812.3.peg.433, 655812.3.peg.1560, g.2789.peg.340, g.2789.peg.456, g.2789.peg.649, g.2789.peg.710, g.2789.peg.461, 655812.3.peg.230, g.2789.peg.732, g.2789.peg.1443, g.2789.peg.453, g.2789.peg.1085, 655812.3.peg.1473, 655812.3.peg.603, 655812.3.peg.602